tetrahydrofolate biosynthesis in an organism or community that the file does not name
Subsystem of GCA_025147485.1 (dienerlab/2026_strain_course), a genome-scale metabolic model of an organism or community that the file does not name. It holds 10 reactions and 4 genes.

- ATP + L-Glutamate + 10-Formyltetrahydrofolate -> H+ + ADP + Phosphate + 10-Formyl-THF-L-glutamate in the cytosol. 10-Formyltetrahydrofolate:L-glutamate ligase (ADP-forming) (EC 6.3.2.12), encoded by CP102263_1_3328.
- ABEE + 6-hydroxymethyl dihydropterin -> H2O + Dihydropteroate in the cytosol. 2-amino-4-hydroxy-6-hydroxymethyl-7,8-dihydropteridine:4-aminobenzoate 2-amino-4-hydroxydihydropteridine-6-methenyltransferase (EC 2.5.1.15), encoded by CP102263_1_506.
- ATP + L-Glutamate + Dihydropteroate -> H+ + ADP + Phosphate + Dihydrofolate in the cytosol. 7,8-dihydropteroate:L-glutamate ligase (ADP-forming) (EC 6.3.2.12), encoded by CP102263_1_3328.
- NAD + Tetrahydrofolate <-> H+ + NADH + Dihydrofolate in the cytosol. 5,6,7,8-Tetrahydrofolate:NAD+ oxidoreductase (EC 1.5.1.3), encoded by CP102263_1_182 or CP102263_1_3721.
- NADP + Tetrahydrofolate <-> H+ + NADPH + Dihydrofolate in the cytosol. 5,6,7,8-Tetrahydrofolate:NADP+ oxidoreductase (EC 1.5.1.3), encoded by CP102263_1_182 or CP102263_1_3721.
- NAD + Dihydrofolate <-> H+ + NADH + Folate in the cytosol. Dihydrofolate:NAD+ oxidoreductase (EC 1.5.1.3), encoded by CP102263_1_182 or CP102263_1_3721.
- H+ + NADPH + Folate -> NADP + Dihydrofolate in the cytosol. Dihydrofolate:NADP+ oxidoreductase (EC 1.5.1.3), encoded by CP102263_1_182 or CP102263_1_3721.
- 2 H+ + 2 NADPH + Folate -> 2 NADP + Tetrahydrofolate in the cytosol. 5,6,7,8-tetrahydrofolate:NADP+ oxidoreductase (EC 1.5.1.3), encoded by CP102263_1_182 or CP102263_1_3721.
- 2 H+ + 2 NADH + Folate -> 2 NAD + Tetrahydrofolate in the cytosol. 5,6,7,8-Tetrahydrofolate:NAD+ oxidoreductase (EC 1.5.1.3), encoded by CP102263_1_182 or CP102263_1_3721.
- ABEE + 2-Amino-4-hydroxy-6-hydroxymethyl-7-8-dihydropteridinediphosphate -> H+ + PPi + Dihydropteroate in the cytosol. 2-amino-4-hydroxy-6-hydroxymethyl-7,8-dihydropteridine-diphosphate:4-aminobenzoate 2-amino-4-hydroxydihydropteridine-6-methenyltransferase (EC 2.5.1.15), encoded by CP102263_1_506.